AGORA2 Staphylococcus aureus M0946: Exchange/demand reaction
Organism: Staphylococcus aureus M0946
178 reactions and 112 genes.

1. Demand for ATP, Cytosolic (DM_atp_c_)
   ATP + Water => ADP + proton + hydrogenphosphate  (cytosol)
   MetaNetX MNXR892

2. DNA replication (dreplication)
   => DNA replication  (cytosol)
   Genes: unknown gene and WUK_RS04515 and WUK_RS14865 and WUK_RS14785 and WUK_RS13160 and WUK_RS12195 and WUK_RS06970 and WUK_RS12105 and WUK_RS14130 and WUK_RS10905 and WUK_RS14970 and WUK_RS06950 and WUK_RS13585 and WUK_RS06965 and WUK_RS13165 and WUK_RS06945 and WUK_RS12710 and WUK_RS12830 and unknown gene and WUK_RS04790 and WUK_RS14125 and (WUK_RS04735 or WUK_RS05290 or WUK_RS09950) and WUK_RS10910

3. Protein biosynthesis (pbiosynthesis)
   => Protein biosynthesis  (cytosol)
   Genes: WUK_RS13670 and WUK_RS09240 and WUK_RS12410 and WUK_RS06900 and WUK_RS14845 and WUK_RS09250 and (WUK_RS14230 or WUK_RS19030 or WUK_RS12885) and WUK_RS06930 and WUK_RS09280 and WUK_RS14830 and WUK_RS12290 and unknown gene and WUK_RS15320 and WUK_RS05295 and WUK_RS12200 and WUK_RS17995 and WUK_RS12220 and WUK_RS18090 and WUK_RS10930 and WUK_RS11810 and WUK_RS12215 and WUK_RS15375 and WUK_RS12490 and unknown gene and WUK_RS14670 and WUK_RS06975 and WUK_RS12025 and WUK_RS15315 and WUK_RS04390 and WUK_RS15065 and WUK_RS14755 and WUK_RS10925 and WUK_RS09195 and WUK_RS09365 and WUK_RS16040 and WUK_RS09230 and WUK_RS09330 and unknown gene and WUK_RS12420 and WUK_RS09320 and WUK_RS09225 and WUK_RS05285 and WUK_RS09200 and (WUK_RS14225 or WUK_RS09260) and WUK_RS11975 and WUK_RS09210 and WUK_RS09315 and (WUK_RS04350 or WUK_RS0102870) and WUK_RS18030 and WUK_RS09270 and WUK_RS18040 and WUK_RS04485 and WUK_RS12765 and WUK_RS10935 and WUK_RS18035 and WUK_RS12715 and WUK_RS09310 and WUK_RS09370 and WUK_RS09255 and WUK_RS09275 and WUK_RS09290 and WUK_RS14955 and WUK_RS12550 and WUK_RS09835 and WUK_RS09190 and WUK_RS18080 and WUK_RS09215 and WUK_RS09245 and WUK_RS17695 and WUK_RS09220 and WUK_RS09265 and WUK_RS09235 and WUK_RS09285 and WUK_RS18000 and WUK_RS14915 and WUK_RS09205 and WUK_RS12495

4. RNA transcription (rtranscription)
   => RNA transcription  (cytosol)
   Genes: WUK_RS14705 and WUK_RS18015 and unknown gene and WUK_RS14870 and WUK_RS12835 and WUK_RS06875 and WUK_RS18010 and WUK_RS06980 and WUK_RS13655 and unknown gene and WUK_RS14835 and WUK_RS06870 and WUK_RS09325

Boundary reactions, cytosol, leaves the system: 4-Hydroxy-benzyl alcohol; 5-deoxyribose; 5-Methylthio-D-ribose; S-Adenosyl-4-methylthio-2-oxobutanoate; Hydroquinone; Sodium; Biotin; 5-Deoxyadenosine; teichuronic acid (GlcA + GalNac, 45 repeating unit).

Boundary reactions, cytosol, both ways: 4,5-dihydroxy-2,3-pentanedione; Produced biomass; Peptidoglycan polymer (n-1 subunits); Sulfur.

Boundary reactions, extracellular space, both ways: 2-Oxobutanoate; 5-Aminosalicylic Acid (Mesalamine); Acetate; N-Acetyl-5-Aminosalicylic Acid; Acetaldehyde; N-acetyl-D-glucosamine; N-Acetylisoniazid; N-acetylneuraminate; (R)-Acetoin; Adenine; Adenosine; Adenosylcobalamin; 2-Oxoglutarate; D-alanine; L-alanine; L-alanyl-L-aspartate; L-alanyl-L-glutamine; L-alanyl-L-glutamate; L-alanylglycine; L-alanyl-L-histidine; L-alanyl-L-leucine; L-alanyl-L-threonine; L-arabinose; Arbutin; L-arginine; Arsenobetaine; arsenite; arsenate; L-aspartate; Biotin; benzoate; Benzamide; calcium(2+); Cob(I)alamin; Cadmium; L-cysteinylglycine; Choline; Choline sulfate; Citrate; Chloride; Carbon dioxide; Co2+; L-Carnitine; crotonobetaine; Cu2+; L-cysteine; Cytidine; 2-deoxyadenosine; Deoxycytidine; Gemcitabine; 2,2-Difluorodeoxyuridine; Deoxyguanosine; Diacetyl; Deoxyinosine; 2-deoxy-D-ribose; Deoxyuridine; Ethanol; formaldehyde; Fe2+; Fe3+; Ferrichrome; Formate; D-Fructose; L-Fucose 1-phosphate; D-Glucose 6-phosphate; D-Galactose; galactitol; D-Glucosamine; gamma-butyrobetaine; D-glucose; D-gluconate; L-glutamine; L-glutamate; Glycine; Glycyl-L-asparagine; Glycyl-L-aspartate; glycine betaine; Glycerol; Glycerol 3-phosphate; Gly-Cys; Glycyl-L-glutamine; Glycyl-L-glutamate; Glycylleucine; Glycyl-L-methionine; Glycylphenylalanine; Glycylproline; Glycyl-L-tyrosine; proton; Water; Hydrogen sulfide; Hg2+; L-histidine; L-isoleucine; Inosine; Isoniazid; potassium; D-lactate; L-lactate; Lactose; L-leucine; L-lysine; L-malate; Maltose; Maltohexaose; maltotriose; D-Mannose; D-Mannose 6-phosphate; methanol; D-Methionine; L-methionine; L-methionyl-L-alanine; L-methionine-R-sulfoxide; L-Methionine Sulfoxide; magnesium; Mn2+; D-Mannitol; Menaquinone 7; Menaquinone 8; Nitrous oxide; Sodium; Nicotinate; Nicotinamide; Ammonium; nickel; Nitric oxide; Nitrite; Nitrate; O2; Ornithine; Lead; Protoheme; hydrogenphosphate; Pimelate; (R)-Pantothenate; Diphosphate; L-proline; Putrescine; R406; R788 (Fostamatinib); D-ribose; Riboflavin; Salicin; D-glucitol; D-serine; L-serine; Siroheme; sulfate; Spermidine; Succinate; Sucrose.

Boundary reactions, extracellular space, both ways: Thiamin; Thymidine; trimethylamine; Trimethylamine N-oxide; Trehalose; uracil; Urea; Uridine; L-valine; Xanthine; Zinc.

Genes: WUK_RS04515, WUK_RS14865, WUK_RS14785, WUK_RS13160, WUK_RS12195, WUK_RS06970, WUK_RS12105, WUK_RS14130, WUK_RS10905, WUK_RS14970, WUK_RS06950, WUK_RS13585, WUK_RS06965, WUK_RS13165, WUK_RS06945, WUK_RS12710, WUK_RS12830, WUK_RS04790, WUK_RS14125, WUK_RS04735, WUK_RS05290, WUK_RS09950, WUK_RS10910, WUK_RS13670, WUK_RS09240, WUK_RS12410, WUK_RS06900, WUK_RS14845, WUK_RS09250, WUK_RS14230, WUK_RS19030, WUK_RS12885, WUK_RS06930, WUK_RS09280, WUK_RS14830, WUK_RS12290, WUK_RS15320, WUK_RS05295, WUK_RS12200, WUK_RS17995, WUK_RS12220, WUK_RS18090, WUK_RS10930, WUK_RS11810, WUK_RS12215, WUK_RS15375, WUK_RS12490, WUK_RS14670, WUK_RS06975, WUK_RS12025, WUK_RS15315, WUK_RS04390, WUK_RS15065, WUK_RS14755, WUK_RS10925, WUK_RS09195, WUK_RS09365, WUK_RS16040, WUK_RS09230, WUK_RS09330, WUK_RS12420, WUK_RS09320, WUK_RS09225, WUK_RS05285, WUK_RS09200, WUK_RS14225, WUK_RS09260, WUK_RS11975, WUK_RS09210, WUK_RS09315, WUK_RS04350, WUK_RS0102870, WUK_RS18030, WUK_RS09270, WUK_RS18040, WUK_RS04485, WUK_RS12765, WUK_RS10935, WUK_RS18035, WUK_RS12715, WUK_RS09310, WUK_RS09370, WUK_RS09255, WUK_RS09275, WUK_RS09290, WUK_RS14955, WUK_RS12550, WUK_RS09835, WUK_RS09190, WUK_RS18080, WUK_RS09215, WUK_RS09245, WUK_RS17695, WUK_RS09220, WUK_RS09265, WUK_RS09235, WUK_RS09285, WUK_RS18000, WUK_RS14915, WUK_RS09205, WUK_RS12495, WUK_RS14705, WUK_RS18015, WUK_RS14870, WUK_RS12835, WUK_RS06875, WUK_RS18010, WUK_RS06980, WUK_RS13655, WUK_RS14835, WUK_RS06870, WUK_RS09325